Methane metabolism in Lactiplantibacillus plantarum EGD-AQ4
Subsystem of Lactobacillus plantarum EGD-AQ4 (Tjmoutinho/Lactobacillus), a genome-scale metabolic model of Lactiplantibacillus plantarum EGD-AQ4. It holds 4 reactions and 7 genes.
The model file names no subsystems; reactions are grouped by the subsystem or pathway that their identifiers have in BiGG, VMH, KEGG or MetaCyc, so a group may be only a fragment of its pathway.

- D-arabino-6-Phospho-hex-3-ulose <=> D-fructose-6-phosphate in the cytosol. D-arabino-hex-3-ulose-6-phosphate isomerase (EC 5.3.1.27), encoded by 1382301_._3_._peg_._1692 or 1382301_._3_._peg_._1649.
- ATP + D-fructose-6-phosphate <=> ADP + H+ + D-fructose-1,6-bisphosphate in the cytosol. ATP:D-fructose-6-phosphate 1-phosphotransferase (EC 2.7.1.11), encoded by 1382301_._3_._peg_._531 or (1382301_._3_._peg_._22 or 1382301_._3_._peg_._2424).
- H2O + D-fructose-1,6-bisphosphate => Phosphate + D-fructose-6-phosphate in the cytosol. D-Fructose-1,6-bisphosphate 1-phosphohydrolase (EC 3.1.3.11), encoded by 1382301_._3_._peg_._2190.
- D-fructose-1,6-bisphosphate <=> Glycerone-phosphate + Glyceraldehyde3-phosphate in the cytosol. D-fructose-1,6-bisphosphate D-glyceraldehyde-3-phosphate-lyase (glycerone-phosphate-forming) (EC 4.1.2.13), encoded by 1382301_._3_._peg_._2803.